D-Arginine and D-ornithine metabolism in Mycobacterium bovis (strain BCG / Tokyo 172 / ATCC 35737 / TMC 1019)
Subsystem of Path2Models BMID000000141643, a genome-scale metabolic model of Mycobacterium bovis (strain BCG / Tokyo 172 / ATCC 35737 / TMC 1019). It holds 3 reactions and 1 gene.
The model assigns no subsystems; reactions are grouped by the KEGG pathway of their KEGG reaction, so a group may be only a fragment of its pathway. Arrows are two-way because the pipeline did not curate directions.

- NH4(+) + 5-amino-2-oxopentanoic acid zwitterion + hydrogen peroxide <=> D-ornithinium(1+) + H2O + dioxygen in the intracellular. D-Ornithine:oxygen oxidoreductase (deaminating) (EC 1.4.3.3), encoded by JTY_1928.
- D-argininium(1+) + H2O + dioxygen <=> 5-guanidino-2-oxopentanoate + NH4(+) + hydrogen peroxide in the intracellular. D-Arginine:oxygen oxidoreductase (deaminating) (EC 1.4.3.3), encoded by JTY_1928.
- D-ornithinium(1+) + a 2-oxocarboxylate <=> 5-amino-2-oxopentanoic acid zwitterion + a D-amino acid in the intracellular. D-Ornithine:2-oxoglutarate aminotransferase (EC 2.6.1.21), encoded by JTY_1928.